Glycerophospholipid metabolism in an organism or community that the file does not name
Subsystem of bin20.fa_assembly.RAST.mdl (vicru93/Community-scale-metabolic-modelling-in-AD), a genome-scale metabolic model of an organism or community that the file does not name. It holds 35 reactions and 8 genes.
The model file names no subsystems; reactions are grouped by the subsystem or pathway that their identifiers have in BiGG, VMH, KEGG or MetaCyc, so a group may be only a fragment of its pathway.

reaction | equation | compartment | EC | gene rule | PMID
rxn08084_c0: 1-tetradecanoyl-sn-glycerol 3-phosphate O-acyltransferase (n-C14:0) | H+ + Myristoyl-ACP + 1-tetradecanoyl-sn-glycerol 3-phosphate => ACP + 1,2-ditetradecanoyl-sn-glycerol 3-phosphate | cytosol | 2.3.1.51 | bin20.fa_assembly.RAST.CDS.645 and bin20.fa_assembly.RAST.CDS.644 | -
rxn08307_c0: CDP-diacylglycerol synthetase (n-C14:0) | CTP + 1,2-ditetradecanoyl-sn-glycerol 3-phosphate => PPi + H+ + CDP-1,2-ditetradecanoylglycerol | cytosol | 2.7.7.41 | bin20.fa_assembly.RAST.CDS.380_mRNA and bin20.fa_assembly.RAST.CDS.380 | -
rxn09109_c0: Phosphatidylglycerol synthase (n-C14:0) | Glycerol-3-phosphate + CDP-1,2-ditetradecanoylglycerol <=> CMP + Phosphatidylglycerophosphate ditetradecanoyl | cytosol | 2.7.8.5 | bin20.fa_assembly.RAST.CDS.843 and bin20.fa_assembly.RAST.CDS.843_mRNA | -
rxn08296_c0: diacylglycerol kinase (n-C14:1) | ATP + 1,2-Diacyl-sn-glycerol ditetradec-7-enoyl => ADP + 1,2-ditetradec-7-enoyl-sn-glycerol 3-phosphate | cytosol | 2.7.1.107 | bin20.fa_assembly.RAST.CDS.596 and bin20.fa_assembly.RAST.CDS.596_mRNA | -
rxn08308_c0: CDP-diacylglycerol synthetase (n-C14:1) | CTP + 1,2-ditetradec-7-enoyl-sn-glycerol 3-phosphate => PPi + H+ + CDP-1,2-ditetradec-7-enoylglycerol | cytosol | 2.7.7.41 | bin20.fa_assembly.RAST.CDS.380_mRNA and bin20.fa_assembly.RAST.CDS.380 | -
rxn09110_c0: Phosphatidylglycerol synthase (n-C14:1) | Glycerol-3-phosphate + CDP-1,2-ditetradec-7-enoylglycerol <=> CMP + Phosphatidylglycerophosphate ditetradec-7-enoyl | cytosol | 2.7.8.5 | bin20.fa_assembly.RAST.CDS.843 and bin20.fa_assembly.RAST.CDS.843_mRNA | -
rxn08083_c0: 1-tetradecanoyl-sn-glycerol 3-phosphate O-acyltransferase (n-C12:0) | H+ + Dodecanoyl-ACP + 1-dodecanoyl-sn-glycerol 3-phosphate => ACP + 1,2-didodecanoyl-sn-glycerol 3-phosphate | cytosol | 2.3.1.51 | bin20.fa_assembly.RAST.CDS.645 and bin20.fa_assembly.RAST.CDS.644 | -
rxn08306_c0: CDP-diacylglycerol synthetase (n-C12:0) | CTP + 1,2-didodecanoyl-sn-glycerol 3-phosphate => PPi + H+ + CDP-1,2-didodecanoylglycerol | cytosol | 2.7.7.41 | bin20.fa_assembly.RAST.CDS.380_mRNA and bin20.fa_assembly.RAST.CDS.380 | -
rxn09108_c0: Phosphatidylglycerol synthase (n-C12:0) | Glycerol-3-phosphate + CDP-1,2-didodecanoylglycerol <=> CMP + Phosphatidylglycerophosphate didodecanoyl | cytosol | 2.7.8.5 | bin20.fa_assembly.RAST.CDS.843 and bin20.fa_assembly.RAST.CDS.843_mRNA | -
rxn08300_c0: diacylglycerol kinase (n-C18:1) | ATP + 1,2-Diacyl-sn-glycerol dioctadec-11-enoyl <=> ADP + 1,2-dioctadec-11-enoyl-sn-glycerol 3-phosphate | cytosol | 2.7.1.107 | bin20.fa_assembly.RAST.CDS.596 and bin20.fa_assembly.RAST.CDS.596_mRNA | -
rxn08312_c0: CDP-diacylglycerol synthetase (n-C18:1) | CTP + 1,2-dioctadec-11-enoyl-sn-glycerol 3-phosphate => PPi + H+ + CDP-1,2-dioctadec-11-enoylglycerol | cytosol | 2.7.7.41 | bin20.fa_assembly.RAST.CDS.380_mRNA and bin20.fa_assembly.RAST.CDS.380 | -
rxn09114_c0: Phosphatidylglycerol synthase (n-C18:1) | Glycerol-3-phosphate + CDP-1,2-dioctadec-11-enoylglycerol <=> CMP + Phosphatidylglycerophosphate dioctadec-11-enoyl | cytosol | 2.7.8.5 | bin20.fa_assembly.RAST.CDS.843 and bin20.fa_assembly.RAST.CDS.843_mRNA | -
rxn08297_c0: diacylglycerol kinase (n-C16:0) | ATP + 1,2-Diacyl-sn-glycerol dihexadecanoyl => ADP + 1,2-dihexadecanoyl-sn-glycerol 3-phosphate | cytosol | 2.7.1.107 | bin20.fa_assembly.RAST.CDS.596 and bin20.fa_assembly.RAST.CDS.596_mRNA | -
rxn08309_c0: CDP-diacylglycerol synthetase (n-C16:0) | CTP + 1,2-dihexadecanoyl-sn-glycerol 3-phosphate => PPi + H+ + CDP-1,2-dihexadecanoylglycerol | cytosol | 2.7.7.41 | bin20.fa_assembly.RAST.CDS.380_mRNA and bin20.fa_assembly.RAST.CDS.380 | -
rxn09111_c0: Phosphatidylglycerol synthase (n-C16:0) | Glycerol-3-phosphate + CDP-1,2-dihexadecanoylglycerol <=> CMP + Phosphatidylglycerophosphate dihexadecanoyl | cytosol | 2.7.8.5 | bin20.fa_assembly.RAST.CDS.843 and bin20.fa_assembly.RAST.CDS.843_mRNA | -
rxn08086_c0: 1-hexadecanoyl-sn-glycerol 3-phosphate O-acyltransferase (n-C16:0) | H+ + Palmitoyl-ACP + 1-hexadecanoyl-sn-glycerol 3-phosphate => ACP + 1,2-dihexadecanoyl-sn-glycerol 3-phosphate | cytosol | 2.3.1.51 | bin20.fa_assembly.RAST.CDS.645 and bin20.fa_assembly.RAST.CDS.644 | -
rxn08085_c0: 1-tetradec-7-enoyl-sn-glycerol 3-phosphate O-acyltransferase (n-C14:1) | H+ + Tetradecenoyl-ACP + 1-tetradec-7-enoyl-sn-glycerol 3-phosphate => ACP + 1,2-ditetradec-7-enoyl-sn-glycerol 3-phosphate | cytosol | 2.3.1.51 | bin20.fa_assembly.RAST.CDS.645 and bin20.fa_assembly.RAST.CDS.644 | -
rxn08299_c0: diacylglycerol kinase (n-C18:0) | ATP + 1,2-Diacyl-sn-glycerol dioctadecanoyl => ADP + 1,2-dioctadecanoyl-sn-glycerol 3-phosphate | cytosol | 2.7.1.107 | bin20.fa_assembly.RAST.CDS.596 and bin20.fa_assembly.RAST.CDS.596_mRNA | -
rxn08311_c0: CDP-diacylglycerol synthetase (n-C18:0) | CTP + 1,2-dioctadecanoyl-sn-glycerol 3-phosphate => PPi + H+ + CDP-1,2-dioctadecanoylglycerol | cytosol | 2.7.7.41 | bin20.fa_assembly.RAST.CDS.380_mRNA and bin20.fa_assembly.RAST.CDS.380 | -
rxn09113_c0: Phosphatidylglycerol synthase (n-C18:0) | Glycerol-3-phosphate + CDP-1,2-dioctadecanoylglycerol <=> CMP + Phosphatidylglycerophosphate dioctadecanoyl | cytosol | 2.7.8.5 | bin20.fa_assembly.RAST.CDS.843 and bin20.fa_assembly.RAST.CDS.843_mRNA | -
rxn09106_c0: phosphatidylglycerol phosphate phosphatase (n-C18:0) | H2O + Phosphatidylglycerophosphate dioctadecanoyl => Phosphate + H+ + Phosphatidylglycerol dioctadecanoyl | cytosol | 3.1.3.27 | - | -
rxn08224_c0: cardiolipin hydrolase (periplasm, n-C18:0) | 1,2-dioctadecanoyl-sn-glycerol 3-phosphate + Phosphatidylglycerol dioctadecanoyl => cardiolipin tetraoctadecanoyl + H2O | cytosol | - | - | -
rxn08231_c0: cardiolipin synthase (periplasmic, n-C18:0) | Glycerol + cardiolipin tetraoctadecanoyl => 2 Phosphatidylglycerol dioctadecanoyl | cytosol | - | - | -
rxn09210_c0: Phosphatidylserine syntase (n-C18:0) | L-Serine + CDP-1,2-dioctadecanoylglycerol => CMP + 2 H+ + phosphatidylserine dioctadecanoyl | cytosol | 2.7.8.8 | - | -
rxn09202_c0: Phosphatidylserine decarboxylase (n-C18:0) | phosphatidylserine dioctadecanoyl + 2 H+ => CO2 + phosphatidylethanolamine dioctadecanoyl | cytosol | 4.1.1.65 | - | -
rxn08089_c0: 1-octadec-7-enoyl-sn-glycerol 3-phosphate O-acyltransferase (n-C18:1) | H+ + Octadecenoyl-ACP + 1-octadec-11-enoyl-sn-glycerol 3-phosphate => ACP + 1,2-dioctadec-11-enoyl-sn-glycerol 3-phosphate | cytosol | 2.3.1.51 | bin20.fa_assembly.RAST.CDS.645 and bin20.fa_assembly.RAST.CDS.644 | -
rxn08087_c0: 1-hexadec-7-enoyl-sn-glycerol 3-phosphate O-acyltransferase (n-C16:1) | H+ + Hexadecenoyl-ACP + 1-hexadec-9-enoyl-sn-glycerol 3-phosphate => ACP + 1,2-dihexadec-9-enoyl-sn-glycerol 3-phosphate | cytosol | 2.3.1.51 | bin20.fa_assembly.RAST.CDS.645 and bin20.fa_assembly.RAST.CDS.644 | -
rxn08310_c0: CDP-diacylglycerol synthetase (n-C16:1) | CTP + 1,2-dihexadec-9-enoyl-sn-glycerol 3-phosphate => PPi + H+ + CDP-1,2-dihexadec-9-enoylglycerol | cytosol | 2.7.7.41 | bin20.fa_assembly.RAST.CDS.380_mRNA and bin20.fa_assembly.RAST.CDS.380 | -
rxn09112_c0: Phosphatidylglycerol synthase (n-C16:1) | Glycerol-3-phosphate + CDP-1,2-dihexadec-9-enoylglycerol <=> CMP + Phosphatidylglycerophosphate dihexadec-9-enoyl | cytosol | 2.7.8.5 | bin20.fa_assembly.RAST.CDS.843 and bin20.fa_assembly.RAST.CDS.843_mRNA | -
rxn08294_c0: diacylglycerol kinase (n-C12:0) | ATP + 1,2-Diacyl-sn-glycerol didodecanoyl => ADP + 1,2-didodecanoyl-sn-glycerol 3-phosphate | cytosol | 2.7.1.107 | bin20.fa_assembly.RAST.CDS.596 and bin20.fa_assembly.RAST.CDS.596_mRNA | -
rxn08295_c0: diacylglycerol kinase (n-C14:0) | ATP + 1,2-Diacyl-sn-glycerol ditetradecanoyl => ADP + 1,2-ditetradecanoyl-sn-glycerol 3-phosphate | cytosol | 2.7.1.107 | bin20.fa_assembly.RAST.CDS.596 and bin20.fa_assembly.RAST.CDS.596_mRNA | -
rxn08298_c0: diacylglycerol kinase (n-C16:1) | ATP + 1,2-Diacyl-sn-glycerol dihexadec-9-enoyl => ADP + 1,2-dihexadec-9-enoyl-sn-glycerol 3-phosphate | cytosol | 2.7.1.107 | bin20.fa_assembly.RAST.CDS.596 and bin20.fa_assembly.RAST.CDS.596_mRNA | -
rxn00612_c0: sn-Glycerol-3-phosphate:NADP+ 2-oxidoreductase | NADPH + H+ + Glycerone-phosphate => NADP + Glycerol-3-phosphate | cytosol | 1.1.1.94 | - | -
rxn08801_c0: Lysophospholipase L1 (2-acylglycerophosphotidate, n-C18:0) (periplasm) | H+ + Glycerol-3-phosphate + ocdca => H2O + 1-octadecanoyl-sn-glycerol 3-phosphate | cytosol | 3.1.1.5 | - | -
rxn08088_c0: 1-octadecanoyl-sn-glycerol 3-phosphate O-acyltransferase (n-C18:0) | 2 H+ + Octadecanoyl-ACP + 1-octadecanoyl-sn-glycerol 3-phosphate => ACP + 1,2-dioctadecanoyl-sn-glycerol 3-phosphate | cytosol | 2.3.1.51 | bin20.fa_assembly.RAST.CDS.645 and bin20.fa_assembly.RAST.CDS.644 | -